One subsystem of Salmonella_KBase_DEMETER (hzauzqy/Exogenous-Nutrients), a genome-scale metabolic model of an organism or community that the file does not name: 101 reactions and 13 genes.

- 10-methyl-3-hydroxy-dodecanoyl-ACP → 10-methyl-trans-dodec-2-enoyl-ACP + H2O in the cytosol. 10-methyl-3-hydroxy-dodecanoyl-ACP hydro-lyase, encoded by Salmonella_bongori_N268_08.fna_assembly.RAST.CDS.231 or Salmonella_bongori_N268_08.fna_assembly.RAST.CDS.948.
- 10-methyl-trans-dodec-2-enoyl-ACP + H+ + NADH → 10-methyl-dodecanoyl-ACP + NAD+ in the cytosol. 10-methyl-trans-dodec-2-enoyl-ACPNAD+ oxidoreductase (A-specific), encoded by Salmonella_bongori_N268_08.fna_assembly.RAST.CDS.1813.
- 11-methyl-3-hydroxy-dodecanoyl-ACP → 11-methyl-trans-dodec-2-enoyl-ACP + H2O in the cytosol. 11-methyl-3-hydroxy-dodecanoyl-ACP hydro-lyase, encoded by Salmonella_bongori_N268_08.fna_assembly.RAST.CDS.948 or Salmonella_bongori_N268_08.fna_assembly.RAST.CDS.231.
- 11-methyl-trans-dodec-2-enoyl-ACP + H+ + NADH → 11-methyl-dodecanoyl-ACP + NAD+ in the cytosol. 11-methyl-trans-dodec-2-enoyl-ACPNAD+ oxidoreductase (A-specific), encoded by Salmonella_bongori_N268_08.fna_assembly.RAST.CDS.1813.
- (R)-3-hydroxy-cis-dodec-5-enoyl-[acyl-carrier protein] → H2O + trans-3-cis-5-dodecenoyl-[acyl-carrier protein] in the cytosol. 3-hydroxyacyl-[acyl-carrier-protein] dehydratase (n-C12:1) (EC 4.2.1.61), encoded by Salmonella_bongori_N268_08.fna_assembly.RAST.CDS.948 or Salmonella_bongori_N268_08.fna_assembly.RAST.CDS.231.
- 12-methyl-3-hydroxy-tetra-decanoyl-ACP → 12-methyl-trans-tetra-dec-2-enoyl-ACP + H2O in the cytosol. 12-methyl-3-hydroxy-tetra-decanoyl-ACP hydro-lyase, encoded by Salmonella_bongori_N268_08.fna_assembly.RAST.CDS.948.
- 12-methyl-trans-tetra-dec-2-enoyl-ACP + H+ + NADH → 12-methyl-tetra-decanoyl-ACP + NAD+ in the cytosol. 12-methyl-trans-tetra-dec-2-enoyl-ACPNAD+ oxidoreductase (A-specific), encoded by Salmonella_bongori_N268_08.fna_assembly.RAST.CDS.1813.
- 13-methyl-3-hydroxy-tetra-decanoyl-ACP → 13-methyl-trans-tetra-dec-2-enoyl-ACP + H2O in the cytosol. 13-methyl-3-hydroxy-tetra-decanoyl-ACP hydro-lyase, encoded by Salmonella_bongori_N268_08.fna_assembly.RAST.CDS.948.
- 13-methyl-trans-tetra-dec-2-enoyl-ACP + H+ + NADH → 13-methyl-tetra-decanoyl-ACP + NAD+ in the cytosol. 13-methyl-trans-tetra-dec-2-enoyl-ACPNAD+ oxidoreductase (A-specific), encoded by Salmonella_bongori_N268_08.fna_assembly.RAST.CDS.1813.
- (R)-3-hydroxy-cis-myristol-7-eoyl-[acyl-carrier protein] → H2O + trans-3-cis-7-myristoleoyl-[acyl-carrier protein] in the cytosol. 3-hydroxyacyl-[acyl-carrier-protein] dehydratase (n-C14:1) (EC 4.2.1.61), encoded by Salmonella_bongori_N268_08.fna_assembly.RAST.CDS.231 or Salmonella_bongori_N268_08.fna_assembly.RAST.CDS.948.
- 14-methyl-3-hydroxy-hexa-decanoyl-ACP → 14-methyl-trans-hexa-dec-2-enoyl-ACP + H2O in the cytosol. 14-methyl-3-hydroxy-hexa-decanoyl-ACP hydro-lyase, encoded by Salmonella_bongori_N268_08.fna_assembly.RAST.CDS.231 or Salmonella_bongori_N268_08.fna_assembly.RAST.CDS.948.
- 14-methyl-trans-hexa-dec-2-enoyl-ACP + H+ + NADH → 14-methyl-hexa-decanoyl-ACP + NAD+ in the cytosol. 14-methyl-trans-hexa-dec-2-enoyl-ACPNAD+ oxidoreductase (A-specific), encoded by Salmonella_bongori_N268_08.fna_assembly.RAST.CDS.1813.
- 15-methyl-3-hydroxy-hexa-decanoyl-ACP → 15-methyl-trans-hexa-dec-2-enoyl-ACP + H2O in the cytosol. 15-methyl-3-hydroxy-hexa-decanoyl-ACP hydro-lyase, encoded by Salmonella_bongori_N268_08.fna_assembly.RAST.CDS.948 or Salmonella_bongori_N268_08.fna_assembly.RAST.CDS.231.
- 15-methyl-trans-hexa-dec-2-enoyl-ACP + H+ + NADH → 15-methyl-hexa-decanoyl-ACP + NAD+ in the cytosol. 15-methyl-trans-hexa-dec-2-enoyl-ACPNAD+ oxidoreductase (A-specific), encoded by Salmonella_bongori_N268_08.fna_assembly.RAST.CDS.1813.
- (R)-3-hydroxy-cis-palm-9-eoyl-[acyl-carrier protein] → H2O + trans-3-cis-9-palmitoleoyl-[acyl-carrier protein] in the cytosol. 3-hydroxyacyl-[acyl-carrier-protein] dehydratase (n-C16:1) (EC 4.2.1.61), encoded by Salmonella_bongori_N268_08.fna_assembly.RAST.CDS.948.
- (R)-3-hydroxy-cis-vacc-11-enoyl-[acyl-carrier protein] → H2O + trans-3-cis-11-vacceoyl-[acyl-carrier protein] in the cytosol. 3-hydroxyacyl-[acyl-carrier-protein] dehydratase (n-C18:1) (EC 4.2.1.61), encoded by Salmonella_bongori_N268_08.fna_assembly.RAST.CDS.948.
- 4-methyl-3-hydroxy-hexanoyl-ACP → 4-methyl-trans-hex-2-enoyl-ACP + H2O in the cytosol. 4-methyl-3-hydroxy-hexanoyl-ACP hydro-lyase, encoded by Salmonella_bongori_N268_08.fna_assembly.RAST.CDS.231 or Salmonella_bongori_N268_08.fna_assembly.RAST.CDS.948.
- 4-methyl-trans-hex-2-enoyl-ACP + H+ + NADH → 4-methyl-hexanoyl-ACP + NAD+ in the cytosol. 4-methyl-trans-hex-2-enoyl-ACPNAD+ oxidoreductase (A-specific), encoded by Salmonella_bongori_N268_08.fna_assembly.RAST.CDS.1813.
- 5-methyl-3-hydroxy-hexanoyl-ACP → 5-methyl-trans-hex-2-enoyl-ACP + H2O in the cytosol. 5-methyl-3-hydroxy-hexanoyl-ACP hydro-lyase, encoded by Salmonella_bongori_N268_08.fna_assembly.RAST.CDS.231 or Salmonella_bongori_N268_08.fna_assembly.RAST.CDS.948.
- 5-methyl-trans-hex-2-enoyl-ACP + H+ + NADH → 5-methyl-hexanoyl-ACP + NAD+ in the cytosol. 5-methyl-trans-hex-2-enoyl-ACPNAD+ oxidoreductase (A-specific), encoded by Salmonella_bongori_N268_08.fna_assembly.RAST.CDS.1813.
- 6-methyl-3-hydroxy-octanoyl-ACP → 6-methyl-trans-oct-2-enoyl-ACP + H2O in the cytosol. 6-methyl-3-hydroxy-octanoyl-ACP hydro-lyase, encoded by Salmonella_bongori_N268_08.fna_assembly.RAST.CDS.948.
- 6-methyl-trans-oct-2-enoyl-ACP + H+ + NADH → 6-methyl-octanoyl-ACP + NAD+ in the cytosol. 6-methyl-trans-oct-2-enoyl-ACPNAD+ oxidoreductase (A-specific), encoded by Salmonella_bongori_N268_08.fna_assembly.RAST.CDS.1813.
- 7-methyl-3-hydroxy-octanoyl-ACP → 7-methyl-trans-oct-2-enoyl-ACP + H2O in the cytosol. 7-methyl-3-hydroxy-octanoyl-ACP hydro-lyase, encoded by Salmonella_bongori_N268_08.fna_assembly.RAST.CDS.231 or Salmonella_bongori_N268_08.fna_assembly.RAST.CDS.948.
- 7-methyl-trans-oct-2-enoyl-ACP + H+ + NADH → 7-methyl-octanoyl-ACP + NAD+ in the cytosol. 7-methyl-trans-oct-2-enoyl-ACPNAD+ oxidoreductase (A-specific), encoded by Salmonella_bongori_N268_08.fna_assembly.RAST.CDS.1813.
- 8-methyl-3-hydroxy-decanoyl-ACP → 8-methyl-trans-dec-2-enoyl-ACP + H2O in the cytosol. 8-methyl-3-hydroxy-decanoyl-ACP hydro-lyase, encoded by Salmonella_bongori_N268_08.fna_assembly.RAST.CDS.948.
- 8-methyl-trans-dec-2-enoyl-ACP + H+ + NADH → 8-methyl-decanoyl-ACP + NAD+ in the cytosol. 8-methyl-trans-dec-2-enoyl-ACPNAD+ oxidoreductase (A-specific), encoded by Salmonella_bongori_N268_08.fna_assembly.RAST.CDS.1813.
- 9-methyl-3-hydroxy-decanoyl-ACP → 9-methyl-trans-dec-2-enoyl-ACP + H2O in the cytosol. 9-methyl-3-hydroxy-decanoyl-ACP hydro-lyase, encoded by Salmonella_bongori_N268_08.fna_assembly.RAST.CDS.948.
- 9-methyl-trans-dec-2-enoyl-ACP + H+ + NADH → 9-methyl-decanoyl-ACP + NAD+ in the cytosol. 9-methyl-trans-dec-2-enoyl-ACPNAD+ oxidoreductase (A-specific), encoded by Salmonella_bongori_N268_08.fna_assembly.RAST.CDS.1813.
- FAD + Hexanoyl-CoA (n-C6:0CoA) ⇌ FADH2 + trans-Hex-2-enoyl-CoA in the cytosol. acyl-CoA dehydrogenase (hexanoyl-CoA) (EC 1.3.99.3), encoded by Salmonella_bongori_N268_08.fna_assembly.RAST.CDS.268.
- (S)-3-Hydroxyhexanoyl-CoA ⇌ H2O + trans-Hex-2-enoyl-CoA in the cytosol. 3-hydroxyacyl-CoA dehydratase (3-hydroxyhexanoyl-CoA) (EC 4.2.1.17, 4.2.1.74), encoded by Salmonella_bongori_N268_08.fna_assembly.RAST.CDS.2533 or Salmonella_bongori_N268_08.fna_assembly.RAST.CDS.4074.
- FAD + Octanoyl-CoA (n-C8:0CoA) ⇌ FADH2 + trans-Oct-2-enoyl-CoA in the cytosol. acyl-CoA dehydrogenase (octanoyl-CoA) (EC 1.3.3.6, 1.3.8.7, 1.3.8.8), encoded by Salmonella_bongori_N268_08.fna_assembly.RAST.CDS.268.
- (S)-3-Hydroxyoctanoyl-CoA ⇌ H2O + trans-Oct-2-enoyl-CoA in the cytosol. 3-hydroxyacyl-CoA dehydratase (3-hydroxyoctanoyl-CoA) (EC 4.2.1.17, 4.2.1.74), encoded by Salmonella_bongori_N268_08.fna_assembly.RAST.CDS.2533 or Salmonella_bongori_N268_08.fna_assembly.RAST.CDS.4074.
- Decanoyl-CoA (n-C10:0CoA) + FAD ⇌ trans-Dec-2-enoyl-CoA + FADH2 in the cytosol. acyl-CoA dehydrogenase (decanoyl-CoA) (EC 1.3.99.3), encoded by Salmonella_bongori_N268_08.fna_assembly.RAST.CDS.268.
- (S)-3-Hydroxydecanoyl-CoA ⇌ trans-Dec-2-enoyl-CoA + H2O in the cytosol. 3-hydroxyacyl-CoA dehydratase (3-hydroxydecanoyl-CoA) (EC 4.2.1.17, 4.2.1.74), encoded by Salmonella_bongori_N268_08.fna_assembly.RAST.CDS.2533 or Salmonella_bongori_N268_08.fna_assembly.RAST.CDS.4074.
- 10-methyl-trans-undec-2-enoyl-ACP + H+ + NADH → 10-methyl-undecanoyl-ACP + NAD+ in the cytosol. 10-methyl-trans-undec-2-enoyl-ACPNAD+ oxidoreductase (A-specific), encoded by Salmonella_bongori_N268_08.fna_assembly.RAST.CDS.1813.
- 12-methyl-trans-tridec-2-enoyl-ACP + H+ + NADH → 12-methyl-tridecanoyl-ACP + NAD+ in the cytosol. 12-methyl-trans-tridec-2-enoyl-ACPNAD+ oxidoreductase (A-specific), encoded by Salmonella_bongori_N268_08.fna_assembly.RAST.CDS.1813.
- 14-methyl-trans-pentadec-2-enoyl-ACP + H+ + NADH → 14-methyl-pentadecanoyl-ACP + NAD+ in the cytosol. 14-methyl-trans-pentadec-2-enoyl-ACPNAD+ oxidoreductase (A-specific), encoded by Salmonella_bongori_N268_08.fna_assembly.RAST.CDS.1813.
- 4-methyl-trans-pent-2-enoyl-ACP + H+ + NADH → 4-methyl-pentanoyl-ACP + NAD+ in the cytosol. 4-methyl-trans-pent-2-enoyl-ACPNAD+ oxidoreductase (A-specific), encoded by Salmonella_bongori_N268_08.fna_assembly.RAST.CDS.1813.
- 6-methyl-trans-hept-2-enoyl-ACP + H+ + NADH → 6-methyl-heptanoyl-ACP + NAD+ in the cytosol. 6-methyl-trans-hept-2-enoyl-ACPNAD+ oxidoreductase (A-specific), encoded by Salmonella_bongori_N268_08.fna_assembly.RAST.CDS.1813.
- 8-methyl-trans-non-2-enoyl-ACP + H+ + NADH → 8-methyl-nonanoyl-ACP + NAD+ in the cytosol. 8-methyl-trans-non-2-enoyl-ACPNAD+ oxidoreductase (A-specific), encoded by Salmonella_bongori_N268_08.fna_assembly.RAST.CDS.1813.
- 2-Methylprop-2-enoyl-CoA + H2O → (S)-3-Hydroxyisobutyryl-CoA in the cytosol. 3-hydroxyacyl-CoA dehydratase (3-hydroxyisobutyryl-CoA) (EC 4.2.1.17), encoded by Salmonella_bongori_N268_08.fna_assembly.RAST.CDS.2533 or Salmonella_bongori_N268_08.fna_assembly.RAST.CDS.4074.
- (S)-3-Hydroxydodecanoyl-CoA ⇌ trans-Dodec-2-enoyl-CoA + H2O in the cytosol. 3-hydroxyacyl-CoA dehydratase (3-hydroxydodecanoyl-CoA) (EC 4.2.1.17, 4.2.1.74), encoded by Salmonella_bongori_N268_08.fna_assembly.RAST.CDS.2533 or Salmonella_bongori_N268_08.fna_assembly.RAST.CDS.4074.
- (S)-3-Hydroxytetradecanoyl-CoA ⇌ H2O + trans-Tetradec-2-enoyl-CoA in the cytosol. 3-hydroxyacyl-CoA dehydratase (3-hydroxytetradecanoyl-CoA) (EC 4.2.1.17, 4.2.1.74), encoded by Salmonella_bongori_N268_08.fna_assembly.RAST.CDS.2533 or Salmonella_bongori_N268_08.fna_assembly.RAST.CDS.4074.
- FAD + Tetradecanoyl-CoA (n-C14:0CoA) ⇌ FADH2 + trans-Tetradec-2-enoyl-CoA in the cytosol. acyl-CoA dehydrogenase (tetradecanoyl-CoA) (EC 1.3.3.6, 1.3.8.7, 1.3.8.8), encoded by Salmonella_bongori_N268_08.fna_assembly.RAST.CDS.268.
- (S)-3-Hydroxyhexadecanoyl-CoA ⇌ H2O + trans-Hexadec-2-enoyl-CoA in the cytosol. 3-hydroxyacyl-CoA dehydratase (3-hydroxyhexadecanoyl-CoA) (EC 4.2.1.17, 4.2.1.74), encoded by Salmonella_bongori_N268_08.fna_assembly.RAST.CDS.4074 or Salmonella_bongori_N268_08.fna_assembly.RAST.CDS.2533.
- FAD + Palmitoyl-CoA (n-C16:0CoA) ⇌ FADH2 + trans-Hexadec-2-enoyl-CoA in the cytosol. acyl-CoA dehydrogenase (hexadecanoyl-CoA) (EC 1.3.3.6, 1.3.8.7, 1.3.8.8), encoded by Salmonella_bongori_N268_08.fna_assembly.RAST.CDS.268.
- 2-methylcrotonoyl-CoA(4-) + H2O ⇌ (2S,3S)-3-hydroxy-2-methylbutanoyl-CoA(4-) in the cytosol. 2-Methylprop-2-enoyl-CoA (2-Methylbut-2-enoyl-CoA), encoded by Salmonella_bongori_N268_08.fna_assembly.RAST.CDS.2533 or Salmonella_bongori_N268_08.fna_assembly.RAST.CDS.4074.
- (2S,3S)-3-hydroxy-2-methylbutanoyl-CoA(4-) + NAD+ ⇌ 2-methylacetoacetyl-CoA(4-) + H+ + NADH in the cytosol. 3-hydroxyacyl-CoA dehydrogenase (2-Methylacetoacetyl-CoA) (EC 1.1.1.178, 1.1.1.35), encoded by Salmonella_bongori_N268_08.fna_assembly.RAST.CDS.2533 or Salmonella_bongori_N268_08.fna_assembly.RAST.CDS.4074.
- ATP + CoA + tetradecanoate (n-C14:0) → AMP + Diphosphate + Tetradecanoyl-CoA (n-C14:0CoA) in the cytosol. Fatty-Acid- Coenzyme A Ligase (Tetradecanoate), encoded by Salmonella_bongori_N268_08.fna_assembly.RAST.CDS.1941.
- ATP + CoA + Hexadecanoate (n-C16:0) → AMP + Palmitoyl-CoA (n-C16:0CoA) + Diphosphate in the cytosol. C160 Fatty Acid Activation, encoded by Salmonella_bongori_N268_08.fna_assembly.RAST.CDS.1941.
- ATP + CoA + Hexadecenoate (n-C16:1) ⇌ AMP + Hexadecenoyl-CoA (n-C16:1CoA) + Diphosphate in the cytosol. Fatty-Acid- Coenzyme A Ligase (Hexadecenoate), encoded by Salmonella_bongori_N268_08.fna_assembly.RAST.CDS.1941.
- ATP + CoA + octadecanoate (n-C18:0) → AMP + Diphosphate + Stearoyl-CoA (n-C18:0CoA) in the cytosol. C180 Fatty Acid Activation, encoded by Salmonella_bongori_N268_08.fna_assembly.RAST.CDS.1941.
- ATP + CoA + octadecenoate (n-C18:1) → AMP + Octadecenoyl-CoA (n-C18:1CoA) + Diphosphate in the cytosol. C181 Fatty Acid Activation, encoded by Salmonella_bongori_N268_08.fna_assembly.RAST.CDS.1941.
- ATP + CoA + Fatty acid (Anteiso-C15:0) ⇌ fa4coa,Anteiso-C15:0 CoA Anteisopentadecanoyl-CoA + AMP + Diphosphate in the cytosol. fatty-acid--CoA ligase (ANTEISO15), encoded by Salmonella_bongori_N268_08.fna_assembly.RAST.CDS.1941.
- ATP + CoA + Fatty acid (Anteiso-C17:0) ⇌ fa12coa,Anteiso-C17:0 CoA Anteisoheptadecanoyl-CoA + AMP + Diphosphate in the cytosol. fatty-acid--CoA ligase (ANTEISO17), encoded by Salmonella_bongori_N268_08.fna_assembly.RAST.CDS.1941.
- ATP + CoA + Fatty acid (Iso-C14:0) ⇌ AMP + fa1coa,Iso-C14:0 CoA Isotetradecanoyl-CoA + Diphosphate in the cytosol. fatty-acid--CoA ligase (ISO14), encoded by Salmonella_bongori_N268_08.fna_assembly.RAST.CDS.1941.
- ATP + CoA + Fatty acid (Iso-C15:0) ⇌ AMP + fa3coa,Iso-C15:0 CoA Isopentadecanoyl-CoA + Diphosphate in the cytosol. fatty-acid--CoA ligase (ISO15), encoded by Salmonella_bongori_N268_08.fna_assembly.RAST.CDS.1941.
- ATP + CoA + Fatty acid (iso-C16:0) ⇌ AMP + fa6coa,Iso-C16:0 CoA Isohexadecanoyl-CoA + Diphosphate in the cytosol. fatty-acid--CoA ligase (ISO16), encoded by Salmonella_bongori_N268_08.fna_assembly.RAST.CDS.1941.
- ATP + CoA + Fatty acid (Iso-C17:0) ⇌ AMP + fa11coa, Iso-C17:0 CoA Isoheptadecanoyl-CoA + Diphosphate in the cytosol. fatty-acid--CoA ligase (ISO17), encoded by Salmonella_bongori_N268_08.fna_assembly.RAST.CDS.1941.
- Acetoacetyl-CoA + H+ + NADH ⇌ (S)-3-hydroxybutanoyl-CoA(4-) + NAD+ in the cytosol. 3-hydroxyacyl-CoA dehydrogenase (acetoacetyl-CoA) (EC 1.1.1.35), encoded by Salmonella_bongori_N268_08.fna_assembly.RAST.CDS.4074 or Salmonella_bongori_N268_08.fna_assembly.RAST.CDS.2533 or Salmonella_bongori_N268_08.fna_assembly.RAST.CDS.2533 or Salmonella_bongori_N268_08.fna_assembly.RAST.CDS.4074.
- (S)-3-hydroxybutanoyl-CoA(4-) ⇌ crotonoyl-CoA(4-) + H2O in the cytosol. 3-hydroxyacyl-CoA dehydratase (3-hydroxybutanoyl-CoA) (EC 4.2.1.150, 4.2.1.17, 4.2.1.55), encoded by Salmonella_bongori_N268_08.fna_assembly.RAST.CDS.4074 or Salmonella_bongori_N268_08.fna_assembly.RAST.CDS.2533.
- 3-Oxohexanoyl-CoA + H+ + NADH ⇌ (S)-3-Hydroxyhexanoyl-CoA + NAD+ in the cytosol. 3-hydroxyacyl-CoA dehydrogenase (3-oxohexanoyl-CoA) (EC 1.1.1.211, 1.1.1.35), encoded by Salmonella_bongori_N268_08.fna_assembly.RAST.CDS.2533 or Salmonella_bongori_N268_08.fna_assembly.RAST.CDS.4074.
- (3S)-3-Hydroxyadipyl-CoA + NAD+ → H+ + NADH + 3-Oxoadipyl-CoA in the cytosol. 3-hydroxyadipyl-CoA dehydrogenase (NADH) (EC 1.1.1.157, 1.1.1.35), encoded by Salmonella_bongori_N268_08.fna_assembly.RAST.CDS.4074 or Salmonella_bongori_N268_08.fna_assembly.RAST.CDS.2533.
- Acetyl-ACP + H+ + Malonyl-[acyl-carrier protein] → acyl carrier protein + Acetoacetyl-ACP + CO2 in the cytosol. beta-ketoacyl-ACP synthase (EC 2.3.1.-, 2.3.1.179, 2.3.1.180), encoded by Salmonella_bongori_N268_08.fna_assembly.RAST.CDS.2523 or Salmonella_bongori_N268_08.fna_assembly.RAST.CDS.1153.
- acyl carrier protein + ATP + tetradecenoate (n-C14:1) → AMP + Diphosphate + cis-tetradec-7-enoyl-[acyl-carrier protein] (n-C14:1) in the cytosol. acyl-[acyl-carrier-protein] synthetase  (n-C14:1) (EC 6.2.1.20), encoded by Salmonella_bongori_N268_08.fna_assembly.RAST.CDS.2947 or Salmonella_bongori_N268_08.fna_assembly.RAST.CDS.1152.
- acyl carrier protein + ATP + Hexadecanoate (n-C16:0) → AMP + Palmitoyl-ACP (n-C16:0ACP) + Diphosphate in the cytosol. acyl-[acyl-carrier-protein] synthetase  (n-C16:0) (EC 6.2.1.20), encoded by Salmonella_bongori_N268_08.fna_assembly.RAST.CDS.3068 or Salmonella_bongori_N268_08.fna_assembly.RAST.CDS.3068.
- H+ + Malonyl-[acyl-carrier protein] + Palmitoyl-ACP (n-C16:0ACP) → 3-Oxooctadecanoyl-[acyl-carrier protein] + acyl carrier protein + CO2 in the cytosol. 3-oxoacyl-[acyl-carrier-protein] synthase (n-C18:0) (EC 2.3.1.41), encoded by Salmonella_bongori_N268_08.fna_assembly.RAST.CDS.2523 or Salmonella_bongori_N268_08.fna_assembly.RAST.CDS.1153.
- 3-Oxooctadecanoyl-[acyl-carrier protein] + H+ + NADPH ⇌ (R)-3-Hydroxyoctadecanoyl-[acyl-carrier protein] + NADP+ in the cytosol. 3-oxoacyl-[acyl-carrier-protein] reductase (n-C18:0) (EC 1.1.1.100), encoded by Salmonella_bongori_N268_08.fna_assembly.RAST.CDS.1151.
- (R)-3-Hydroxyoctadecanoyl-[acyl-carrier protein] → H2O + trans-octadec-2-enoyl-[acyl-carrier protein] in the cytosol. 3-hydroxyacyl-[acyl-carrier-protein] dehydratase (n-C18:0) (EC 2.3.1.-, 4.2.1.-, 4.2.1.61), encoded by Salmonella_bongori_N268_08.fna_assembly.RAST.CDS.231.
- H+ + NADH + trans-octadec-2-enoyl-[acyl-carrier protein] → NAD+ + Octadecanoyl-ACP (n-C18:0ACP) in the cytosol. enoyl-[acyl-carrier-protein] reductase (NADH) (n-C18:0) (EC 1.3.1.9), encoded by Salmonella_bongori_N268_08.fna_assembly.RAST.CDS.1813.
- acyl carrier protein + ATP + Hexadecenoate (n-C16:1) → AMP + cis-hexadec-9-enoyl-[acyl-carrier protein] (n-C16:1) + Diphosphate in the cytosol. acyl-[acyl-carrier-protein] synthetase  (n-C16:1), encoded by Salmonella_bongori_N268_08.fna_assembly.RAST.CDS.3068 or Salmonella_bongori_N268_08.fna_assembly.RAST.CDS.1152 or Salmonella_bongori_N268_08.fna_assembly.RAST.CDS.2947 or Salmonella_bongori_N268_08.fna_assembly.RAST.CDS.3068.
- acyl carrier protein + ATP + laurate → AMP + Dodecanoyl-ACP (n-C12:0ACP) + Diphosphate in the cytosol. acyl-[acyl-carrier-protein] synthetase  (n-C12:0) (EC 6.2.1.), encoded by Salmonella_bongori_N268_08.fna_assembly.RAST.CDS.2947 or Salmonella_bongori_N268_08.fna_assembly.RAST.CDS.1152 or Salmonella_bongori_N268_08.fna_assembly.RAST.CDS.3068 or Salmonella_bongori_N268_08.fna_assembly.RAST.CDS.3068.
- Dodecanoyl-ACP (n-C12:0ACP) + H+ + Malonyl-[acyl-carrier protein] → 3-Oxotetradecanoyl-[acyl-carrier protein] + acyl carrier protein + CO2 in the cytosol. 3-oxoacyl-[acyl-carrier-protein] synthase (n-C14:0) (EC 2.3.1.86), encoded by Salmonella_bongori_N268_08.fna_assembly.RAST.CDS.2523 or Salmonella_bongori_N268_08.fna_assembly.RAST.CDS.1153.
- 3-Oxotetradecanoyl-[acyl-carrier protein] + H+ + NADPH ⇌ (R)-3-Hydroxytetradecanoyl-[acyl-carrier protein] + NADP+ in the cytosol. 3-oxoacyl-[acyl-carrier-protein] reductase (n-C14:0) (EC 1.1.1.100, 2.3.1.-, 2.3.1.85), encoded by Salmonella_bongori_N268_08.fna_assembly.RAST.CDS.1151.
- (R)-3-Hydroxytetradecanoyl-[acyl-carrier protein] → H2O + trans-Tetradec-2-enoyl-[acyl-carrier protein] in the cytosol. 3-hydroxyacyl-[acyl-carrier-protein] dehydratase (n-C14:0) (EC 2.3.1.-, 2.3.1.85, 2.3.1.86), encoded by Salmonella_bongori_N268_08.fna_assembly.RAST.CDS.948.
- H+ + NADH + trans-Tetradec-2-enoyl-[acyl-carrier protein] → Myristoyl-ACP (n-C14:0ACP) + NAD+ in the cytosol. enoyl-[acyl-carrier-protein] reductase (NADH) (n-C14:0) (EC 2.3.1.-), encoded by Salmonella_bongori_N268_08.fna_assembly.RAST.CDS.1813.
- H+ + Malonyl-[acyl-carrier protein] + Myristoyl-ACP (n-C14:0ACP) → 3-Oxohexadecanoyl-[acyl-carrier protein] + acyl carrier protein + CO2 in the cytosol. 3-oxoacyl-[acyl-carrier-protein] synthase (n-C16:0) (EC 2.3.1.86), encoded by Salmonella_bongori_N268_08.fna_assembly.RAST.CDS.2523 or Salmonella_bongori_N268_08.fna_assembly.RAST.CDS.1153.
- 3-Oxohexadecanoyl-[acyl-carrier protein] + H+ + NADPH ⇌ R-3-hydroxypalmitoyl-[acyl-carrier protein] + NADP+ in the cytosol. 3-oxoacyl-[acyl-carrier-protein] reductase (n-C16:0) (EC 1.1.1.100, 2.3.1.-, 2.3.1.85), encoded by Salmonella_bongori_N268_08.fna_assembly.RAST.CDS.1151.
- R-3-hydroxypalmitoyl-[acyl-carrier protein] → H2O + trans-Hexadec-2-enoyl-[acyl-carrier protein] in the cytosol. 3-hydroxyacyl-[acyl-carrier-protein] dehydratase (n-C16:0) (EC 2.3.1.-, 2.3.1.85, 2.3.1.86), encoded by Salmonella_bongori_N268_08.fna_assembly.RAST.CDS.231 or Salmonella_bongori_N268_08.fna_assembly.RAST.CDS.948.
- H+ + NADH + trans-Hexadec-2-enoyl-[acyl-carrier protein] → NAD+ + Palmitoyl-ACP (n-C16:0ACP) in the cytosol. enoyl-[acyl-carrier-protein] reductase (NADH) (n-C16:0) (EC 1.3.1.9), encoded by Salmonella_bongori_N268_08.fna_assembly.RAST.CDS.1813.
- acyl carrier protein + ATP + Decanoate (n-C10:0) → AMP + Decanoyl-ACP (n-C10:0ACP) + Diphosphate in the cytosol. acyl-[acyl-carrier-protein] synthetase  (n-C10:0) (EC 6.2.1.20), encoded by Salmonella_bongori_N268_08.fna_assembly.RAST.CDS.3068 or Salmonella_bongori_N268_08.fna_assembly.RAST.CDS.2947 or Salmonella_bongori_N268_08.fna_assembly.RAST.CDS.1152 or Salmonella_bongori_N268_08.fna_assembly.RAST.CDS.3068.
- Decanoyl-ACP (n-C10:0ACP) + H+ + Malonyl-[acyl-carrier protein] → 3-Oxododecanoyl-[acyl-carrier protein] + acyl carrier protein + CO2 in the cytosol. 3-oxoacyl-[acyl-carrier-protein] synthase (n-C12:0) (EC 2.3.1.86), encoded by Salmonella_bongori_N268_08.fna_assembly.RAST.CDS.2523 or Salmonella_bongori_N268_08.fna_assembly.RAST.CDS.1153.
- 3-Oxododecanoyl-[acyl-carrier protein] + H+ + NADPH ⇌ (R)-3-Hydroxydodecanoyl-[acyl-carrier protein] + NADP+ in the cytosol. 3-oxoacyl-[acyl-carrier-protein] reductase (n-C12:0) (EC 1.1.1.100, 2.3.1.-, 2.3.1.85), encoded by Salmonella_bongori_N268_08.fna_assembly.RAST.CDS.1151.
- (R)-3-Hydroxydodecanoyl-[acyl-carrier protein] → H2O + trans-Dodec-2-enoyl-[acyl-carrier protein] in the cytosol. 3-hydroxyacyl-[acyl-carrier-protein] dehydratase (n-C12:0) (EC 2.3.1.-, 2.3.1.85, 2.3.1.86), encoded by Salmonella_bongori_N268_08.fna_assembly.RAST.CDS.231 or Salmonella_bongori_N268_08.fna_assembly.RAST.CDS.948.
- H+ + NADH + trans-Dodec-2-enoyl-[acyl-carrier protein] → Dodecanoyl-ACP (n-C12:0ACP) + NAD+ in the cytosol. enoyl-[acyl-carrier-protein] reductase (NADH) (n-C12:0) (EC 2.3.1.-), encoded by Salmonella_bongori_N268_08.fna_assembly.RAST.CDS.1813.
- acyl carrier protein + ATP + octanoate (n-C8:0) → AMP + Octanoyl-ACP (n-C8:0ACP) + Diphosphate in the cytosol. acyl-[acyl-carrier-protein] synthetase  (n-C8:0) (EC 6.2.1.), encoded by Salmonella_bongori_N268_08.fna_assembly.RAST.CDS.3068 or Salmonella_bongori_N268_08.fna_assembly.RAST.CDS.3068.
- H+ + Malonyl-[acyl-carrier protein] + Octanoyl-ACP (n-C8:0ACP) → 3-Oxodecanoyl-[acyl-carrier protein] + acyl carrier protein + CO2 in the cytosol. 3-oxoacyl-[acyl-carrier-protein] synthase (n-C10:0) (EC 2.3.1.86), encoded by Salmonella_bongori_N268_08.fna_assembly.RAST.CDS.2523 or Salmonella_bongori_N268_08.fna_assembly.RAST.CDS.1153.
- 3-Oxodecanoyl-[acyl-carrier protein] + H+ + NADPH ⇌ (R)-3-Hydroxydecanoyl-[acyl-carrier protein] + NADP+ in the cytosol. 3-oxoacyl-[acyl-carrier-protein] reductase (n-C10:0) (EC 1.1.1.100, 2.3.1.-, 2.3.1.85), encoded by Salmonella_bongori_N268_08.fna_assembly.RAST.CDS.1151.
- (R)-3-Hydroxydecanoyl-[acyl-carrier protein] → H2O + trans-Dec-2-enoyl-[acyl-carrier protein] in the cytosol. 3-hydroxyacyl-[acyl-carrier-protein] dehydratase (n-C10:0) (EC 2.3.1.-, 2.3.1.85, 2.3.1.86), encoded by Salmonella_bongori_N268_08.fna_assembly.RAST.CDS.948.
- H+ + NADH + trans-Dec-2-enoyl-[acyl-carrier protein] → Decanoyl-ACP (n-C10:0ACP) + NAD+ in the cytosol. enoyl-[acyl-carrier-protein] reductase (NADH) (n-C10:0) (EC 2.3.1.-), encoded by Salmonella_bongori_N268_08.fna_assembly.RAST.CDS.1813.
- Acetoacetyl-ACP + H+ + NADPH ⇌ (3R)-3-Hydroxyacyl-[acyl-carrier protein] + NADP+ in the cytosol. 3-oxoacyl-[acyl-carrier-protein] reductase (n-C4:0) (EC 1.1.1.100), encoded by Salmonella_bongori_N268_08.fna_assembly.RAST.CDS.1151.
- (3R)-3-Hydroxyacyl-[acyl-carrier protein] → But-2-enoyl-[acyl-carrier protein] + H2O in the cytosol. 3-hydroxyacyl-[acyl-carrier-protein] dehydratase (n-C4:0) (EC 4.2.1.58), encoded by Salmonella_bongori_N268_08.fna_assembly.RAST.CDS.948.
- But-2-enoyl-[acyl-carrier protein] + H+ + NADH → Butyryl-ACP (n-C4:0ACP) + NAD+ in the cytosol. enoyl-[acyl-carrier-protein] reductase (NADH) (n-C4:0) (EC 2.3.1.-), encoded by Salmonella_bongori_N268_08.fna_assembly.RAST.CDS.1813.
- Butyryl-ACP (n-C4:0ACP) + H+ + Malonyl-[acyl-carrier protein] → 3-Oxohexanoyl-[acyl-carrier protein] + acyl carrier protein + CO2 in the cytosol. 3-oxoacyl-[acyl-carrier-protein] synthase (n-C6:0) (EC 2.3.1.86), encoded by Salmonella_bongori_N268_08.fna_assembly.RAST.CDS.2523 or Salmonella_bongori_N268_08.fna_assembly.RAST.CDS.1153.
- 3-Oxohexanoyl-[acyl-carrier protein] + H+ + NADPH ⇌ (R)-3-Hydroxyhexanoyl-[acyl-carrier protein] + NADP+ in the cytosol. 3-oxoacyl-[acyl-carrier-protein] reductase (n-C6:0) (EC 1.1.1.100, 2.3.1.-, 2.3.1.85), encoded by Salmonella_bongori_N268_08.fna_assembly.RAST.CDS.1151.
- (R)-3-Hydroxyhexanoyl-[acyl-carrier protein] → H2O + trans-Hex-2-enoyl-[acyl-carrier protein] in the cytosol. 3-hydroxyacyl-[acyl-carrier-protein] dehydratase (n-C6:0) (EC 2.3.1.-, 2.3.1.85, 2.3.1.86), encoded by Salmonella_bongori_N268_08.fna_assembly.RAST.CDS.231 or Salmonella_bongori_N268_08.fna_assembly.RAST.CDS.948.
- H+ + NADH + trans-Hex-2-enoyl-[acyl-carrier protein] → Hexanoyl-ACP (n-C6:0ACP) + NAD+ in the cytosol. enoyl-[acyl-carrier-protein] reductase (NADH) (n-C6:0) (EC 2.3.1.-), encoded by Salmonella_bongori_N268_08.fna_assembly.RAST.CDS.1813.
- H+ + Hexanoyl-ACP (n-C6:0ACP) + Malonyl-[acyl-carrier protein] → 3-Oxooctanoyl-[acyl-carrier protein] + acyl carrier protein + CO2 in the cytosol. 3-oxoacyl-[acyl-carrier-protein] synthase (n-C8:0) (EC 2.3.1.86), encoded by Salmonella_bongori_N268_08.fna_assembly.RAST.CDS.2523 or Salmonella_bongori_N268_08.fna_assembly.RAST.CDS.1153.
- 3-Oxooctanoyl-[acyl-carrier protein] + H+ + NADPH ⇌ (R)-3-Hydroxyoctanoyl-[acyl-carrier protein] + NADP+ in the cytosol. 3-oxoacyl-[acyl-carrier-protein] reductase (n-C8:0) (EC 1.1.1.100, 2.3.1.-, 2.3.1.85), encoded by Salmonella_bongori_N268_08.fna_assembly.RAST.CDS.1151.
- (R)-3-Hydroxyoctanoyl-[acyl-carrier protein] → H2O + trans-Oct-2-enoyl-[acyl-carrier protein] in the cytosol. 3-hydroxyacyl-[acyl-carrier-protein] dehydratase (n-C8:0) (EC 2.3.1.-, 2.3.1.85, 2.3.1.86), encoded by Salmonella_bongori_N268_08.fna_assembly.RAST.CDS.231 or Salmonella_bongori_N268_08.fna_assembly.RAST.CDS.948.
- H+ + NADH + trans-Oct-2-enoyl-[acyl-carrier protein] → NAD+ + Octanoyl-ACP (n-C8:0ACP) in the cytosol. enoyl-[acyl-carrier-protein] reductase (NADH) (n-C8:0) (EC 2.3.1.-), encoded by Salmonella_bongori_N268_08.fna_assembly.RAST.CDS.1813.

Genes: Salmonella_bongori_N268_08.fna_assembly.RAST.CDS.948, Salmonella_bongori_N268_08.fna_assembly.RAST.CDS.231, Salmonella_bongori_N268_08.fna_assembly.RAST.CDS.1151, Salmonella_bongori_N268_08.fna_assembly.RAST.CDS.2523, Salmonella_bongori_N268_08.fna_assembly.RAST.CDS.1153, Salmonella_bongori_N268_08.fna_assembly.RAST.CDS.2947, Salmonella_bongori_N268_08.fna_assembly.RAST.CDS.1152, Salmonella_bongori_N268_08.fna_assembly.RAST.CDS.3068, Salmonella_bongori_N268_08.fna_assembly.RAST.CDS.268, Salmonella_bongori_N268_08.fna_assembly.RAST.CDS.1813, Salmonella_bongori_N268_08.fna_assembly.RAST.CDS.4074, Salmonella_bongori_N268_08.fna_assembly.RAST.CDS.2533, Salmonella_bongori_N268_08.fna_assembly.RAST.CDS.1941

Subsystem: Fatty acid synthesis